C5-Branched dibasic acid metabolism - Francisella tularensis subsp. tularensis TI0902
KEGG pathway ftt00660
Organism: Francisella tularensis subsp. tularensis TI0902 (Prokaryotes > Bacteria > other Gammaproteobacteria > Francisella)
Genes are placed on KEGG's reference pathway by orthology. The organism may not use every step.
Class: Metabolism > Carbohydrate metabolism

## Reactions
  Pyruvate => (S)-2-Acetolactate. (S)-2-Acetolactate + CO2 <=> 2 Pyruvate (R00226, EC 2.2.1.6). Catalysed by acetolactate synthase I/III small subunit: ilvH (FTV_0602).
  Itaconate <=> Itaconyl-CoA. ATP + Itaconate + CoA <=> ADP + Orthophosphate + Itaconyl-CoA (R02404, EC 6.2.1.5). Catalysed by succinyl-CoA synthetase alpha subunit: sucD (FTV_0469); succinyl-CoA synthetase beta subunit: sucC (FTV_0470).
